C5-Branched dibasic acid metabolism in Buchnera aphidicola (Cinara tujafilina)
Subsystem of Path2Models BMID000000140696, a genome-scale metabolic model of Buchnera aphidicola (Cinara tujafilina). It holds 1 reaction and 4 genes.
The model assigns no subsystems; reactions are grouped by the KEGG pathway of their KEGG reaction, so a group may be only a fragment of its pathway. Arrows are two-way because the pipeline did not curate directions.

reaction | equation | compartment | EC | gene rule | PMID
pyruvate:pyruvate acetaldehydetransferase (decarboxylating) | H(+) + 2 pyruvate ⇌ CO(2) + 2-acetyllactate | intracellular | 2.2.1.6, 4.1.3.18 | BCTU_142 or BCTU_143 or MetaCyc_BU226_MONOMER or MetaCyc_BU225_MONOMER | -

Genes: BCTU_142, BCTU_143, MetaCyc_BU226_MONOMER, MetaCyc_BU225_MONOMER